Lactobacillus reuteri strain KLR2004 (Tjmoutinho/Lactobacillus): Anthocyanin biosynthesis
Organism: Limosilactobacillus reuteri
6 reactions and 1 gene.
The model file names no subsystems; reactions are grouped by the subsystem or pathway that their identifiers have in BiGG, VMH, KEGG or MetaCyc, so a group may be only a fragment of its pathway.

reaction | equation | compartment | EC | gene rule | PMID
hydroxycinnamoyl-CoA:anthocyanidin 3,5-diglucoside 5-O-glucoside-6'''-O-hydroxycinnamoyltransferase | 4-Coumaroyl-CoA + Pelargonin <=> CoA + Pelargonidin 3-O-beta-D-glucoside 5-O-(6-coumaroyl-beta-D-glucoside) | cytosol | 2.3.1.153 | 1598_._304_._peg_._495 | -
hydroxycinnamoyl-CoA:anthocyanidin 3,5-diglucoside 5-O-glucoside-6'''-O-hydroxycinnamoyltransferase | Caffeoyl-CoA + Cyanin <=> CoA + Cyanidin 3-glucoside 5-caffeoylglucoside | cytosol | 2.3.1.153 | 1598_._304_._peg_._495 | -
hydroxycinnamoyl-CoA:anthocyanidin 3,5-diglucoside 5-O-glucoside-6'''-O-hydroxycinnamoyltransferase | Caffeoyl-CoA + Delphin <=> CoA + Delphinidin 3-glucoside 5-caffoyl-glucoside | cytosol | 2.3.1.153 | 1598_._304_._peg_._495 | -
hydroxycinnamoyl-CoA:anthocyanidin 3,5-diglucoside 5-O-glucoside-6'''-O-hydroxycinnamoyltransferase | 4-Coumaroyl-CoA + Delphin <=> CoA + Delphinidin 3-O-beta-D-glucoside 5-O-(6-coumaroyl-beta-D-glucoside) | cytosol | 2.3.1.153 | 1598_._304_._peg_._495 | -
hydroxycinnamoyl-CoA:anthocyanidin 3,5-diglucoside 5-O-glucoside-6'''-O-hydroxycinnamoyltransferase | Caffeoyl-CoA + Pelargonin <=> CoA + Pelargonidin 3-glucoside 5-caffeoylglucoside | cytosol | 2.3.1.153 | 1598_._304_._peg_._495 | -
hydroxycinnamoyl-CoA:anthocyanidin 3,5-diglucoside 5-O-glucoside-6'''-O-hydroxycinnamoyltransferase | 4-Coumaroyl-CoA + Cyanin <=> CoA + Cyanidin 3-O-beta-D-glucoside 5-O-(6-coumaroyl-beta-D-glucoside) | cytosol | 2.3.1.153 | 1598_._304_._peg_._495 | -